bile acids 3-O-epimerization in an organism or community that the file does not name
Subsystem of SRR22360818_bin.16 (ParkinsonLab/Chicken_microbiome), a genome-scale metabolic model of an organism or community that the file does not name. It holds 4 reactions and 1 gene.

1. 3alpha-Hydroxy-5beta-cholanate:NAD+ oxidoreductase (rxn02890_c0), EC 1.1.1.52
   NAD + Lithocholate ⇌ H+ + NADH + 3-Oxo-5beta-cholanate  (cytosol)
   Genes: k141_47217_12395_13960
   KEGG R04139; MetaNetX MNXR108682

2. 3,7,12-trioxo-5beta-cholanate dehydrogenase (rxn21854_c0), EC 1.1.1.52
   NAD + Cholate ⇌ H+ + NADH + (5beta,7alpha,12alpha)-7,12-dihydroxy-3-oxocholan-24-oate  (cytosol)
   Genes: k141_47217_12395_13960

3. 3alpha-hydroxycholanate dehydrogenase (NAD+) utilizing DCA (rxn45097_c0), EC 1.1.1.52
   NAD + Deoxycholate ⇌ H+ + NADH + (5beta,12alpha)-12-hydroxy-3-oxocholan-24-oate  (cytosol)
   Genes: k141_47217_12395_13960

4. 3-alpha hydroxysteroid dehydrogenase, NAD+ dependent (rxn90075_c0), EC 1.1.1.52
   NAD [cytosol] + Cholate [extracellular space] ⇌ H+ [cytosol] + NADH [cytosol] + (5beta,7alpha,12alpha)-7,12-dihydroxy-3-oxocholan-24-oate [extracellular space]
   Genes: k141_47217_12395_13960